AGORA2 Escherichia coli 2722950: Transport, periplasmatic (part 1 of 6)
Organism: Escherichia coli 2722950
1155 reactions.

- 1,5-Diaminopentane [extracellular space] <=> 1,5-Diaminopentane [periplasm]. 1,5-Diaminopentane diffusion extracellular to periplasm, no gene assigned.
- 1,5-Diaminopentane [cytosol] + H+ [periplasm] + L-lysine [periplasm] <=> 1,5-Diaminopentane [periplasm] + H+ [cytosol] + L-lysine [cytosol]. Lysine/Cadaverine antiporter, periplasmatic, no gene assigned.
- H+ [periplasm] + L-lysine [periplasm] <=> H+ [cytosol] + L-lysine [cytosol]. L-lysine reversible transport via proton symport, periplasmatic, no gene assigned.
- H+ [periplasm] + L-lysine [cytosol] => H+ [cytosol] + L-lysine [periplasm]. L-lysine transport out via proton antiport (cytoplasm to extracellular), periplasmatic, no gene assigned.
- L-lysine [extracellular space] <=> L-lysine [periplasm]. L-lysine diffusion extracellular to periplasm, no gene assigned.
- 1,5-Diaminopentane [cytosol] => 1,5-Diaminopentane [periplasm]. 1,5-Diaminopentane (cadaverine) export, periplasmatic, no gene assigned.
- 1-hydroxy S-ibuprofen-glucuronide [extracellular space] <=> 1-hydroxy S-ibuprofen-glucuronide [periplasm]. 1-hydroxy S-ibuprofen-glucuronide diffusion extracellular to periplasm, no gene assigned.
- 1-hydroxy S-ibuprofen-glucuronide [periplasm] + H+ [periplasm] => 1-hydroxy S-ibuprofen-glucuronide [cytosol] + H+ [cytosol]. Glucuronate transport in via proton symport (in),1-hydroxy S-ibuprofen-glucuronide, periplasmatic, no gene assigned.
- 1-hydroxy S-ibuprofen [cytosol] => 1-hydroxy S-ibuprofen [periplasm]. beta-glucuronidase reaction product export,1-hydroxy S-ibuprofen, periplasmatic, no gene assigned.
- 1-hydroxy S-ibuprofen [extracellular space] <=> 1-hydroxy S-ibuprofen [periplasm]. 1-hydroxy S-ibuprofen diffusion extracellular to periplasm, no gene assigned.
- 1-OH-midazolam-glucuronide [extracellular space] <=> 1-OH-midazolam-glucuronide [periplasm]. 1-OH-midazolam-glucuronide diffusion extracellular to periplasm, no gene assigned.
- 1-OH-midazolam-glucuronide [periplasm] + H+ [periplasm] => 1-OH-midazolam-glucuronide [cytosol] + H+ [cytosol]. Glucuronate transport in via proton symport 1-OH-midazolam-glucuronide, periplasmatic, no gene assigned.
- 1-OH-midazolam [cytosol] => 1-OH-midazolam [periplasm]. beta-glucuronidase reaction product export 1-OH-midazolam, periplasmatic, no gene assigned.
- 1-OH-midazolam [extracellular space] <=> 1-OH-midazolam [periplasm]. 1-OH-midazolam diffusion extracellular to periplasm, no gene assigned.
- 2-Dehydro-3-deoxy-D-gluconate [extracellular space] <=> 2-Dehydro-3-deoxy-D-gluconate [periplasm]. 2-Dehydro-3-deoxy-D-gluconate diffusion extracellular to periplasm, no gene assigned.
- 2-Dehydro-3-deoxy-D-gluconate [periplasm] + H+ [periplasm] <=> 2-Dehydro-3-deoxy-D-gluconate [cytosol] + H+ [cytosol]. 2-dehydro-3-deoxy-D-gluconate transport via proton symport, reversible, periplasmatic, no gene assigned.
- 2-Demethylmenaquinone 8 [extracellular space] <=> 2-Demethylmenaquinone 8 [periplasm]. 2-Demethylmenaquinone 8 diffusion extracellular to periplasm, no gene assigned.
- 2-Demethylmenaquinone 8 [periplasm] + ATP [cytosol] + H2O [cytosol] => 2-Demethylmenaquinone 8 [cytosol] + ADP [cytosol] + H+ [cytosol] + phosphate [cytosol]. 2-Demethylmenaquinone 8 uptake via ABC transporter, periplasmatic, no gene assigned.
- 2-hydroxy-atorvastatin-acyl-glucuronide [extracellular space] <=> 2-hydroxy-atorvastatin-acyl-glucuronide [periplasm]. 2-hydroxy-atorvastatin-acyl-glucuronide diffusion extracellular to periplasm, no gene assigned.
- 2-hydroxy-atorvastatin-acyl-glucuronide [periplasm] + H+ [periplasm] => 2-hydroxy-atorvastatin-acyl-glucuronide [cytosol] + H+ [cytosol]. Glucuronate transport in via proton symport 2-hydroxy-atorvastatin-acyl-glucuronide, periplasmatic, no gene assigned.
- 2-hydroxy-atorvastatin-acid / ortho-hydroxy-atorvastatin acid [cytosol] => 2-hydroxy-atorvastatin-acid / ortho-hydroxy-atorvastatin acid [periplasm]. beta-glucuronidase reaction product export 2-hydroxy-atorvastatin-acid / ortho-hydroxy-atorvastatin acid, periplasmatic, no gene assigned.
- 2-hydroxy-atorvastatin-acid / ortho-hydroxy-atorvastatin acid [extracellular space] <=> 2-hydroxy-atorvastatin-acid / ortho-hydroxy-atorvastatin acid [periplasm]. 2-hydroxy-atorvastatin-acid / ortho-hydroxy-atorvastatin acid diffusion extracellular to periplasm, no gene assigned.
- 2-hydroxy-atorvastatin-lactone-glucuronide [extracellular space] <=> 2-hydroxy-atorvastatin-lactone-glucuronide [periplasm]. 2-hydroxy-atorvastatin-lactone-glucuronide diffusion extracellular to periplasm, no gene assigned.
- 2-hydroxy-atorvastatin-lactone-glucuronide [periplasm] + H+ [periplasm] => 2-hydroxy-atorvastatin-lactone-glucuronide [cytosol] + H+ [cytosol]. Glucuronate transport in via proton symport 2-hydroxy-atorvastatin-lactone-glucuronide, periplasmatic, no gene assigned.
- 2-hydroxy-atorvastatin-lactone / ortho-hydroxy-atorvastatin lactone [cytosol] => 2-hydroxy-atorvastatin-lactone / ortho-hydroxy-atorvastatin lactone [periplasm]. beta-glucuronidase reaction product export 2-hydroxy-atorvastatin-lactone / ortho-hydroxy-atorvastatin lactone, periplasmatic, no gene assigned.
- 2-hydroxy-atorvastatin-lactone / ortho-hydroxy-atorvastatin lactone [extracellular space] <=> 2-hydroxy-atorvastatin-lactone / ortho-hydroxy-atorvastatin lactone [periplasm]. 2-hydroxy-atorvastatin-lactone / ortho-hydroxy-atorvastatin lactone diffusion extracellular to periplasm, no gene assigned.
- 2-hydroxy S-ibuprofen-glucuronide [extracellular space] <=> 2-hydroxy S-ibuprofen-glucuronide [periplasm]. 2-hydroxy S-ibuprofen-glucuronide diffusion extracellular to periplasm, no gene assigned.
- 2-hydroxy S-ibuprofen-glucuronide [periplasm] + H+ [periplasm] => 2-hydroxy S-ibuprofen-glucuronide [cytosol] + H+ [cytosol]. Glucuronate transport in via proton symport (in),2-hydroxy S-ibuprofen-glucuronide, periplasmatic, no gene assigned.
- 2-hydroxy-S-ibuprofen [cytosol] => 2-hydroxy-S-ibuprofen [periplasm]. beta-glucuronidase reaction product export,2-hydroxy-S-ibuprofen, periplasmatic, no gene assigned.
- 2-hydroxy-S-ibuprofen [extracellular space] <=> 2-hydroxy-S-ibuprofen [periplasm]. 2-hydroxy-S-ibuprofen diffusion extracellular to periplasm, no gene assigned.
- 2-Hydroxyphenylacetate [extracellular space] <=> 2-Hydroxyphenylacetate [periplasm]. 2-Hydroxyphenylacetate diffusion extracellular to periplasm, no gene assigned.
- 2-Hydroxyphenylacetate [periplasm] + H+ [periplasm] <=> 2-Hydroxyphenylacetate [cytosol] + H+ [cytosol]. 2-Hydroxyphenylacetate transport in via proton symport reversible, periplasmatic, no gene assigned.
- 2-Oxobutanoate [extracellular space] <=> 2-Oxobutanoate [periplasm]. 2-Oxobutanoate diffusion extracellular to periplasm, no gene assigned.
- 2-Oxobutanoate [periplasm] + H+ [periplasm] <=> 2-Oxobutanoate [cytosol] + H+ [cytosol]. 2-Oxobutanoate transport via proton symport, reversible, periplasmatic, no gene assigned.
- 2-Hydroxy Carbamazepine Glucuronide [extracellular space] <=> 2-Hydroxy Carbamazepine Glucuronide [periplasm]. 2-Hydroxy Carbamazepine Glucuronide diffusion extracellular to periplasm, no gene assigned.
- 2-Hydroxy Carbamazepine Glucuronide [periplasm] + H+ [periplasm] => 2-Hydroxy Carbamazepine Glucuronide [cytosol] + H+ [cytosol]. Glucuronate transport in via proton symport 2-Hydroxy Carbamazepine Glucuronide, periplasmatic, no gene assigned.
- 2-Hydroxycarbamazepine [cytosol] => 2-Hydroxycarbamazepine [periplasm]. beta-glucuronidase reaction product export 2-Hydroxycarbamazepine, periplasmatic, no gene assigned.
- 2-Hydroxycarbamazepine [extracellular space] <=> 2-Hydroxycarbamazepine [periplasm]. 2-Hydroxycarbamazepine diffusion extracellular to periplasm, no gene assigned.
- 2-Hydroxymetronidazole Glucuronide [extracellular space] <=> 2-Hydroxymetronidazole Glucuronide [periplasm]. 2-Hydroxymetronidazole Glucuronide diffusion extracellular to periplasm, no gene assigned.
- 2-Hydroxymetronidazole Glucuronide [periplasm] + H+ [periplasm] => 2-Hydroxymetronidazole Glucuronide [cytosol] + H+ [cytosol]. Glucuronate transport in via proton symport 2-Hydroxymetronidazole Glucuronide, periplasmatic, no gene assigned.
- 2-Hydroxymetronidazole [cytosol] => 2-Hydroxymetronidazole [periplasm]. beta-glucuronidase reaction product export 2-Hydroxymetronidazole, periplasmatic, no gene assigned.
- 2-Hydroxymetronidazole [extracellular space] <=> 2-Hydroxymetronidazole [periplasm]. 2-Hydroxymetronidazole diffusion extracellular to periplasm, no gene assigned.
- L-dopa [extracellular space] <=> L-dopa [periplasm]. L-dopa diffusion extracellular to periplasm, no gene assigned.
- L-dopa [periplasm] + Dopamine [cytosol] <=> L-dopa [cytosol] + Dopamine [periplasm]. L-Dopa/Dopamine antiport, periplasmatic, no gene assigned.
- Dopamine [extracellular space] <=> Dopamine [periplasm]. Dopamine diffusion extracellular to periplasm, no gene assigned.
- 3-hydroxy S-ibuprofen-glucuronide [extracellular space] <=> 3-hydroxy S-ibuprofen-glucuronide [periplasm]. 3-hydroxy S-ibuprofen-glucuronide diffusion extracellular to periplasm, no gene assigned.
- 3-hydroxy S-ibuprofen-glucuronide [periplasm] + H+ [periplasm] => 3-hydroxy S-ibuprofen-glucuronide [cytosol] + H+ [cytosol]. Glucuronate transport in via proton symport (in),3-hydroxy S-ibuprofen-glucuronide, periplasmatic, no gene assigned.
- 3-hydroxy S-ibuprofen [cytosol] => 3-hydroxy S-ibuprofen [periplasm]. beta-glucuronidase reaction product export,3-hydroxy S-ibuprofen, periplasmatic, no gene assigned.
- 3-hydroxy S-ibuprofen [extracellular space] <=> 3-hydroxy S-ibuprofen [periplasm]. 3-hydroxy S-ibuprofen diffusion extracellular to periplasm, no gene assigned.
- 3-methoxy-acetaminophen [cytosol] => 3-methoxy-acetaminophen [periplasm]. beta-glucuronidase reaction product export 3-methoxy-acetaminophen, periplasmatic, no gene assigned.
- 3-methoxy-acetaminophen [extracellular space] <=> 3-methoxy-acetaminophen [periplasm]. 3-methoxy-acetaminophen diffusion extracellular to periplasm, no gene assigned.
- 3-Hydroxy Carbamazepine Glucuronide [extracellular space] <=> 3-Hydroxy Carbamazepine Glucuronide [periplasm]. 3-Hydroxy Carbamazepine Glucuronide diffusion extracellular to periplasm, no gene assigned.
- 3-Hydroxy Carbamazepine Glucuronide [periplasm] + H+ [periplasm] => 3-Hydroxy Carbamazepine Glucuronide [cytosol] + H+ [cytosol]. Glucuronate transport in via proton symport 3-Hydroxy Carbamazepine Glucuronide, periplasmatic, no gene assigned.
- 3-Hydroxycarbamazepine [cytosol] => 3-Hydroxycarbamazepine [periplasm]. beta-glucuronidase reaction product export 3-Hydroxycarbamazepine, periplasmatic, no gene assigned.
- 3-Hydroxycarbamazepine [extracellular space] <=> 3-Hydroxycarbamazepine [periplasm]. 3-Hydroxycarbamazepine diffusion extracellular to periplasm, no gene assigned.
- 3-Hydroxydesloratadine Glucuronide [extracellular space] <=> 3-Hydroxydesloratadine Glucuronide [periplasm]. 3-Hydroxydesloratadine Glucuronide diffusion extracellular to periplasm, no gene assigned.
- 3-Hydroxydesloratadine Glucuronide [periplasm] + H+ [periplasm] => 3-Hydroxydesloratadine Glucuronide [cytosol] + H+ [cytosol]. Glucuronate transport in via proton symport 3-Hydroxydesloratadine Glucuronide, periplasmatic, no gene assigned.
- 3-Hydroxydesloratadine [cytosol] => 3-Hydroxydesloratadine [periplasm]. beta-glucuronidase reaction product export 3-Hydroxydesloratadine, periplasmatic, no gene assigned.
- 3-Hydroxydesloratadine [extracellular space] <=> 3-Hydroxydesloratadine [periplasm]. 3-Hydroxydesloratadine diffusion extracellular to periplasm, no gene assigned.
- 3-Hydroxy N-Desethylamiodarone Glucuronide (3-Hydroxy_MDEA_Glc) (M15) [extracellular space] <=> 3-Hydroxy N-Desethylamiodarone Glucuronide (3-Hydroxy_MDEA_Glc) (M15) [periplasm]. 3-Hydroxy N-Desethylamiodarone Glucuronide (3-Hydroxy_MDEA_Glc) (M15) diffusion extracellular to periplasm, no gene assigned.
- 3-Hydroxy N-Desethylamiodarone Glucuronide (3-Hydroxy_MDEA_Glc) (M15) [periplasm] + H+ [periplasm] => 3-Hydroxy N-Desethylamiodarone Glucuronide (3-Hydroxy_MDEA_Glc) (M15) [cytosol] + H+ [cytosol]. Glucuronate transport in via proton symport 3-Hydroxy N-Desethylamiodarone Glucuronide (3-Hydroxy_MDEA_Glc) (M15), periplasmatic, no gene assigned.
- 3-Hydroxy N-Desethylamiodarone (3-Hydroxy_MDEA) (M8) [cytosol] => 3-Hydroxy N-Desethylamiodarone (3-Hydroxy_MDEA) (M8) [periplasm]. beta-glucuronidase reaction product export 3-Hydroxy N-Desethylamiodarone (3-Hydroxy_MDEA) (M8), periplasmatic, no gene assigned.
- 3-Hydroxy N-Desethylamiodarone (3-Hydroxy_MDEA) (M8) [extracellular space] <=> 3-Hydroxy N-Desethylamiodarone (3-Hydroxy_MDEA) (M8) [periplasm]. 3-Hydroxy N-Desethylamiodarone (3-Hydroxy_MDEA) (M8) diffusion extracellular to periplasm, no gene assigned.
- 3-Hydroxymorphinan O-Glucuronide [extracellular space] <=> 3-Hydroxymorphinan O-Glucuronide [periplasm]. 3-Hydroxymorphinan O-Glucuronide diffusion extracellular to periplasm, no gene assigned.
- 3-Hydroxymorphinan O-Glucuronide [periplasm] + H+ [periplasm] => 3-Hydroxymorphinan O-Glucuronide [cytosol] + H+ [cytosol]. Glucuronate transport in via proton symport 3-Hydroxymorphinan O-Glucuronide, periplasmatic, no gene assigned.
- 3-Hydroxymorphinan [cytosol] => 3-Hydroxymorphinan [periplasm]. beta-glucuronidase reaction product export 3-Hydroxymorphinan, periplasmatic, no gene assigned.
- 3-Hydroxymorphinan [extracellular space] <=> 3-Hydroxymorphinan [periplasm]. 3-Hydroxymorphinan diffusion extracellular to periplasm, no gene assigned.
- 4-Aminobutanoate [extracellular space] <=> 4-Aminobutanoate [periplasm]. 4-Aminobutanoate diffusion extracellular to periplasm, no gene assigned.
- 4-Aminobutanoate [periplasm] + H+ [periplasm] => 4-Aminobutanoate [cytosol] + H+ [cytosol]. 4-aminobutyrate reversible transport in via proton symport, irreversible, periplasmatic, no gene assigned.
- 4-Aminobutanoate [cytosol] + L-glutamate [periplasm] <=> 4-Aminobutanoate [periplasm] + L-glutamate [cytosol]. 4-aminobutyrate/glutamate antiport, periplasmatic, no gene assigned.
- 4-Aminobenzoate [extracellular space] <=> 4-Aminobenzoate [periplasm]. 4-Aminobenzoate diffusion extracellular to periplasm, no gene assigned.
- 4-Aminobenzoate [periplasm] + H+ [periplasm] => 4-Aminobenzoate [cytosol] + H+ [cytosol]. 4-aminobenzoic acid transport via proton symport, periplasmatic, no gene assigned.
- 4-Dehydroxytempol 1-O-Glucuronide [extracellular space] <=> 4-Dehydroxytempol 1-O-Glucuronide [periplasm]. 4-Dehydroxytempol 1-O-Glucuronide diffusion extracellular to periplasm, no gene assigned.
- 4-Dehydroxytempol 1-O-Glucuronide [periplasm] + H+ [periplasm] => 4-Dehydroxytempol 1-O-Glucuronide [cytosol] + H+ [cytosol]. Glucuronate transport in via proton symport 4-Dehydroxytempol 1-O-Glucuronide, periplasmatic, no gene assigned.
- 4-Dehydroxytempol [cytosol] => 4-Dehydroxytempol [periplasm]. beta-glucuronidase reaction product export 4-Dehydroxytempol, periplasmatic, no gene assigned.
- 4-Dehydroxytempol [extracellular space] <=> 4-Dehydroxytempol [periplasm]. 4-Dehydroxytempol diffusion extracellular to periplasm, no gene assigned.
- 4-OH-midazolam-glucuronide [extracellular space] <=> 4-OH-midazolam-glucuronide [periplasm]. 4-OH-midazolam-glucuronide diffusion extracellular to periplasm, no gene assigned.
- 4-OH-midazolam-glucuronide [periplasm] + H+ [periplasm] => 4-OH-midazolam-glucuronide [cytosol] + H+ [cytosol]. Glucuronate transport in via proton symport 4-OH-midazolam-glucuronide, periplasmatic, no gene assigned.
- (4-hydroxyphenyl)acetaldehyde [extracellular space] <=> (4-hydroxyphenyl)acetaldehyde [periplasm]. (4-hydroxyphenyl)acetaldehyde diffusion extracellular to periplasm, no gene assigned.
- (4-hydroxyphenyl)acetaldehyde [periplasm] + H+ [periplasm] <=> (4-hydroxyphenyl)acetaldehyde [cytosol] + H+ [cytosol]. (4-hydroxyphenyl)acetaldehyde transport in via proton symport reversible, periplasmatic, no gene assigned.
- 4-OH-midazolam [cytosol] => 4-OH-midazolam [periplasm]. beta-glucuronidase reaction product export 4-OH-midazolam, periplasmatic, no gene assigned.
- 4-OH-midazolam [extracellular space] <=> 4-OH-midazolam [periplasm]. 4-OH-midazolam diffusion extracellular to periplasm, no gene assigned.
- 4-Hydroxydiclofenac Glucuronide [extracellular space] <=> 4-Hydroxydiclofenac Glucuronide [periplasm]. 4-Hydroxydiclofenac Glucuronide diffusion extracellular to periplasm, no gene assigned.
- 4-Hydroxydiclofenac Glucuronide [periplasm] + H+ [periplasm] => 4-Hydroxydiclofenac Glucuronide [cytosol] + H+ [cytosol]. Glucuronate transport in via proton symport 4-Hydroxydiclofenac Glucuronide, periplasmatic, no gene assigned.
- 4-Hydroxydiclofenac [cytosol] => 4-Hydroxydiclofenac [periplasm]. beta-glucuronidase reaction product export 4-Hydroxydiclofenac, periplasmatic, no gene assigned.
- 4-Hydroxydiclofenac [extracellular space] <=> 4-Hydroxydiclofenac [periplasm]. 4-Hydroxydiclofenac diffusion extracellular to periplasm, no gene assigned.
- 4-Hydroxybenzyl Ketoprofen Glucuronide [extracellular space] <=> 4-Hydroxybenzyl Ketoprofen Glucuronide [periplasm]. 4-Hydroxybenzyl Ketoprofen Glucuronide diffusion extracellular to periplasm, no gene assigned.
- 4-Hydroxybenzyl Ketoprofen Glucuronide [periplasm] + H+ [periplasm] => 4-Hydroxybenzyl Ketoprofen Glucuronide [cytosol] + H+ [cytosol]. Glucuronate transport in via proton symport 4-Hydroxybenzyl Ketoprofen Glucuronide, periplasmatic, no gene assigned.
- 4-Hydroxybenzyl Ketoprofen [cytosol] => 4-Hydroxybenzyl Ketoprofen [periplasm]. beta-glucuronidase reaction product export 4-Hydroxybenzyl Ketoprofen, periplasmatic, no gene assigned.
- 4-Hydroxybenzyl Ketoprofen [extracellular space] <=> 4-Hydroxybenzyl Ketoprofen [periplasm]. 4-Hydroxybenzyl Ketoprofen diffusion extracellular to periplasm, no gene assigned.
- 4-Hydroxy Levamisole Glucuronide [extracellular space] <=> 4-Hydroxy Levamisole Glucuronide [periplasm]. 4-Hydroxy Levamisole Glucuronide diffusion extracellular to periplasm, no gene assigned.
- 4-Hydroxy Levamisole Glucuronide [periplasm] + H+ [periplasm] => 4-Hydroxy Levamisole Glucuronide [cytosol] + H+ [cytosol]. Glucuronate transport in via proton symport 4-Hydroxy Levamisole Glucuronide, periplasmatic, no gene assigned.
- 4-Hydroxy Levamisole (M1) [cytosol] => 4-Hydroxy Levamisole (M1) [periplasm]. beta-glucuronidase reaction product export 4-Hydroxy Levamisole (M1), periplasmatic, no gene assigned.
- 4-Hydroxy Levamisole (M1) [extracellular space] <=> 4-Hydroxy Levamisole (M1) [periplasm]. 4-Hydroxy Levamisole (M1) diffusion extracellular to periplasm, no gene assigned.
- 4-Hydroxymethamphetamine Glucuronide [extracellular space] <=> 4-Hydroxymethamphetamine Glucuronide [periplasm]. 4-Hydroxymethamphetamine Glucuronide diffusion extracellular to periplasm, no gene assigned.
- 4-Hydroxymethamphetamine Glucuronide [periplasm] + H+ [periplasm] => 4-Hydroxymethamphetamine Glucuronide [cytosol] + H+ [cytosol]. Glucuronate transport in via proton symport 4-Hydroxymethamphetamine Glucuronide, periplasmatic, no gene assigned.
- 4-Hydroxymethamphetamine [cytosol] => 4-Hydroxymethamphetamine [periplasm]. beta-glucuronidase reaction product export 4-Hydroxymethamphetamine, periplasmatic, no gene assigned.
- 4-Hydroxymethamphetamine [extracellular space] <=> 4-Hydroxymethamphetamine [periplasm]. 4-Hydroxymethamphetamine diffusion extracellular to periplasm, no gene assigned.
- 4-Hydroxypropranolol Glucuronide [extracellular space] <=> 4-Hydroxypropranolol Glucuronide [periplasm]. 4-Hydroxypropranolol Glucuronide diffusion extracellular to periplasm, no gene assigned.
- 4-Hydroxypropranolol Glucuronide [periplasm] + H+ [periplasm] => 4-Hydroxypropranolol Glucuronide [cytosol] + H+ [cytosol]. Glucuronate transport in via proton symport 4-Hydroxypropranolol Glucuronide, periplasmatic, no gene assigned.
- 4-Hydroxypropanolol [cytosol] => 4-Hydroxypropanolol [periplasm]. beta-glucuronidase reaction product export 4-Hydroxypropanolol, periplasmatic, no gene assigned.
- 4-Hydroxypropanolol [extracellular space] <=> 4-Hydroxypropanolol [periplasm]. 4-Hydroxypropanolol diffusion extracellular to periplasm, no gene assigned.
- 4-Hydroxy Triazolam Glucuronide [extracellular space] <=> 4-Hydroxy Triazolam Glucuronide [periplasm]. 4-Hydroxy Triazolam Glucuronide diffusion extracellular to periplasm, no gene assigned.
- 4-Hydroxy Triazolam Glucuronide [periplasm] + H+ [periplasm] => 4-Hydroxy Triazolam Glucuronide [cytosol] + H+ [cytosol]. Glucuronate transport in via proton symport 4-Hydroxy Triazolam Glucuronide, periplasmatic, no gene assigned.
- 4-Hydroxytriazolam [cytosol] => 4-Hydroxytriazolam [periplasm]. beta-glucuronidase reaction product export 4-Hydroxytriazolam, periplasmatic, no gene assigned.
- 4-Hydroxytriazolam [extracellular space] <=> 4-Hydroxytriazolam [periplasm]. 4-Hydroxytriazolam diffusion extracellular to periplasm, no gene assigned.
- 4-Hydroxyvoriconazole Glucuronide [extracellular space] <=> 4-Hydroxyvoriconazole Glucuronide [periplasm]. 4-Hydroxyvoriconazole Glucuronide diffusion extracellular to periplasm, no gene assigned.
- 4-Hydroxyvoriconazole Glucuronide [periplasm] + H+ [periplasm] => 4-Hydroxyvoriconazole Glucuronide [cytosol] + H+ [cytosol]. Glucuronate transport in via proton symport 4-Hydroxyvoriconazole Glucuronide, periplasmatic, no gene assigned.
- 4-Hydroxyvoriconazole [cytosol] => 4-Hydroxyvoriconazole [periplasm]. beta-glucuronidase reaction product export 4-Hydroxyvoriconazole, periplasmatic, no gene assigned.
- 4-Hydroxyvoriconazole [extracellular space] <=> 4-Hydroxyvoriconazole [periplasm]. 4-Hydroxyvoriconazole diffusion extracellular to periplasm, no gene assigned.
- 5-Aminosalicylic Acid (Mesalamine) [extracellular space] <=> 5-Aminosalicylic Acid (Mesalamine) [periplasm]. 5-aminosalicylic acid (Mesalamine) diffusion extracellular to periplasm, no gene assigned.
- 5-Aminosalicylic Acid (Mesalamine) [periplasm] <=> 5-Aminosalicylic Acid (Mesalamine) [cytosol]. 5-aminosalicylic acid permease, periplasmatic, no gene assigned.
- 5-Fluorouracil [extracellular space] <=> 5-Fluorouracil [periplasm]. 5-Fluorouracil diffusion extracellular to periplasm, no gene assigned.
- 5-Fluorouracil [periplasm] <=> 5-Fluorouracil [cytosol]. 5-Fluorouracil transport via Faciliated Diffusion, periplasmatic, no gene assigned.
- 5-Methyltetrahydrofolate [extracellular space] <=> 5-Methyltetrahydrofolate [periplasm]. 5-Methyltetrahydrofolate diffusion extracellular to periplasm, no gene assigned.
- 5-hydroxy-fluvastatin-glucuronide [extracellular space] <=> 5-hydroxy-fluvastatin-glucuronide [periplasm]. 5-hydroxy-fluvastatin-glucuronide diffusion extracellular to periplasm, no gene assigned.
- 5-hydroxy-fluvastatin-glucuronide [periplasm] + H+ [periplasm] => 5-hydroxy-fluvastatin-glucuronide [cytosol] + H+ [cytosol]. Glucuronate transport in via proton symport 5-hydroxy-fluvastatin-glucuronide, periplasmatic, no gene assigned.
- 5-hydroxy-fluvastatin [cytosol] => 5-hydroxy-fluvastatin [periplasm]. beta-glucuronidase reaction product export 5-hydroxy-fluvastatin, periplasmatic, no gene assigned.
- 5-hydroxy-fluvastatin [extracellular space] <=> 5-hydroxy-fluvastatin [periplasm]. 5-hydroxy-fluvastatin diffusion extracellular to periplasm, no gene assigned.
- 5-Hydroxy-Sulfapyridine-O-Glucuronide [extracellular space] <=> 5-Hydroxy-Sulfapyridine-O-Glucuronide [periplasm]. 5-Hydroxy-Sulfapyridine-O-Glucuronide diffusion extracellular to periplasm, no gene assigned.
- 5-Hydroxy-Sulfapyridine-O-Glucuronide [periplasm] + H+ [periplasm] => 5-Hydroxy-Sulfapyridine-O-Glucuronide [cytosol] + H+ [cytosol]. Glucuronate transport in via proton symport 5-Hydroxy-Sulfapyridine-O-Glucuronide, periplasmatic, no gene assigned.
- 5-Hydroxy-Sulfapyridine [cytosol] => 5-Hydroxy-Sulfapyridine [periplasm]. beta-glucuronidase reaction product export 5-Hydroxy-Sulfapyridine, periplasmatic, no gene assigned.
- 5-Hydroxy-Sulfapyridine [extracellular space] <=> 5-Hydroxy-Sulfapyridine [periplasm]. 5-Hydroxy-Sulfapyridine diffusion extracellular to periplasm, no gene assigned.
- 6-beta-OH-gliclazide-glucuronide [extracellular space] <=> 6-beta-OH-gliclazide-glucuronide [periplasm]. 6-beta-OH-gliclazide-glucuronide diffusion extracellular to periplasm, no gene assigned.
- 6-beta-OH-gliclazide-glucuronide [periplasm] + H+ [periplasm] => 6-beta-OH-gliclazide-glucuronide [cytosol] + H+ [cytosol]. Glucuronate transport in via proton symport 6-beta-OH-gliclazide-glucuronide, periplasmatic, no gene assigned.
- 6-beta-OH-gliclazide [cytosol] => 6-beta-OH-gliclazide [periplasm]. beta-glucuronidase reaction product export 6-beta-OH-gliclazide, periplasmatic, no gene assigned.
- 6-beta-OH-gliclazide [extracellular space] <=> 6-beta-OH-gliclazide [periplasm]. 6-beta-OH-gliclazide diffusion extracellular to periplasm, no gene assigned.
- 6-hydroxy-fluvastatin-glucuronide [extracellular space] <=> 6-hydroxy-fluvastatin-glucuronide [periplasm]. 6-hydroxy-fluvastatin-glucuronide diffusion extracellular to periplasm, no gene assigned.
- 6-hydroxy-fluvastatin-glucuronide [periplasm] + H+ [periplasm] => 6-hydroxy-fluvastatin-glucuronide [cytosol] + H+ [cytosol]. Glucuronate transport in via proton symport 6-hydroxy-fluvastatin-glucuronide, periplasmatic, no gene assigned.
- 6-hydroxy-fluvastatin [cytosol] => 6-hydroxy-fluvastatin [periplasm]. beta-glucuronidase reaction product export 6-hydroxy-fluvastatin, periplasmatic, no gene assigned.
- 6-hydroxy-fluvastatin [extracellular space] <=> 6-hydroxy-fluvastatin [periplasm]. 6-hydroxy-fluvastatin diffusion extracellular to periplasm, no gene assigned.
- 7-Aminoclonazepam [extracellular space] <=> 7-Aminoclonazepam [periplasm]. 7-Aminoclonazepam diffusion extracellular to periplasm, no gene assigned.
- 7-beta-OH-gliclazide-glucuronide [extracellular space] <=> 7-beta-OH-gliclazide-glucuronide [periplasm]. 7-beta-OH-gliclazide-glucuronide diffusion extracellular to periplasm, no gene assigned.
- 7-beta-OH-gliclazide-glucuronide [periplasm] + H+ [periplasm] => 7-beta-OH-gliclazide-glucuronide [cytosol] + H+ [cytosol]. Glucuronate transport in via proton symport (in),7-beta-OH-gliclazide-glucuronide, periplasmatic, no gene assigned.
- 7-beta-OH-gliclazide [cytosol] => 7-beta-OH-gliclazide [periplasm]. beta-glucuronidase reaction product export,7-beta-OH-gliclazide, periplasmatic, no gene assigned.
- 7-beta-OH-gliclazide [extracellular space] <=> 7-beta-OH-gliclazide [periplasm]. 7-beta-OH-gliclazide diffusion extracellular to periplasm, no gene assigned.
- 7-Dehydrochenodeoxycholate [extracellular space] <=> 7-Dehydrochenodeoxycholate [periplasm]. 7-Dehydrochenodeoxycholate diffusion extracellular to periplasm, no gene assigned.
- 3alpha,12alpha-Dihydroxy-7-oxo-5beta-cholanate [extracellular space] <=> 3alpha,12alpha-Dihydroxy-7-oxo-5beta-cholanate [periplasm]. 3alpha,12alpha-Dihydroxy-7-oxo-5beta-cholanate diffusion extracellular to periplasm, no gene assigned.
- 3alpha,12alpha-Dihydroxy-7-oxo-5beta-cholanate [periplasm] + H+ [periplasm] <=> 3alpha,12alpha-Dihydroxy-7-oxo-5beta-cholanate [cytosol] + H+ [cytosol]. Bile acid transport, 7-Dehydrocholate, periplasmatic, no gene assigned.
- 7-hydroxy-Efavirenz Glucuronide [extracellular space] <=> 7-hydroxy-Efavirenz Glucuronide [periplasm]. 7-hydroxy-Efavirenz Glucuronide diffusion extracellular to periplasm, no gene assigned.
- 7-hydroxy-Efavirenz Glucuronide [periplasm] + H+ [periplasm] => 7-hydroxy-Efavirenz Glucuronide [cytosol] + H+ [cytosol]. Glucuronate transport in via proton symport 7-hydroxy-Efavirenz Glucuronide, periplasmatic, no gene assigned.
- 7-hydroxy-Efavirenz [cytosol] => 7-hydroxy-Efavirenz [periplasm]. beta-glucuronidase reaction product export 7-hydroxy-Efavirenz, periplasmatic, no gene assigned.
- 7-hydroxy-Efavirenz [extracellular space] <=> 7-hydroxy-Efavirenz [periplasm]. 7-hydroxy-Efavirenz diffusion extracellular to periplasm, no gene assigned.
- 8,14-Dihydroxyefavirenz Glucuronide [extracellular space] <=> 8,14-Dihydroxyefavirenz Glucuronide [periplasm]. 8,14-Dihydroxyefavirenz Glucuronide diffusion extracellular to periplasm, no gene assigned.
- 8,14-Dihydroxyefavirenz Glucuronide [periplasm] + H+ [periplasm] => 8,14-Dihydroxyefavirenz Glucuronide [cytosol] + H+ [cytosol]. Glucuronate transport in via proton symport 8 14-Dihydroxyefavirenz Glucuronide, periplasmatic, no gene assigned.
- 8,14-Dihydroxyefavirenz [cytosol] => 8,14-Dihydroxyefavirenz [periplasm]. beta-glucuronidase reaction product export 8 14-Dihydroxyefavirenz, periplasmatic, no gene assigned.
- 8,14-Dihydroxyefavirenz [extracellular space] <=> 8,14-Dihydroxyefavirenz [periplasm]. 8,14-Dihydroxyefavirenz diffusion extracellular to periplasm, no gene assigned.
- 8-hydroxy-Efavirenz Glucuronide [extracellular space] <=> 8-hydroxy-Efavirenz Glucuronide [periplasm]. 8-hydroxy-Efavirenz Glucuronide diffusion extracellular to periplasm, no gene assigned.
- 8-hydroxy-Efavirenz Glucuronide [periplasm] + H+ [periplasm] => 8-hydroxy-Efavirenz Glucuronide [cytosol] + H+ [cytosol]. Glucuronate transport in via proton symport 8-hydroxy-Efavirenz Glucuronide, periplasmatic, no gene assigned.
- 8-hydroxy-Efavirenz [cytosol] => 8-hydroxy-Efavirenz [periplasm]. beta-glucuronidase reaction product export 8-hydroxy-Efavirenz, periplasmatic, no gene assigned.
- 8-hydroxy-Efavirenz [extracellular space] <=> 8-hydroxy-Efavirenz [periplasm]. 8-hydroxy-Efavirenz diffusion extracellular to periplasm, no gene assigned.
- N-Acetyl-5-Aminosalicylic Acid [cytosol] <=> N-Acetyl-5-Aminosalicylic Acid [periplasm]. N-Acetyl-5-Aminosalicylic Acid permease, periplasmatic, no gene assigned.
- N-Acetyl-5-Aminosalicylic Acid [extracellular space] <=> N-Acetyl-5-Aminosalicylic Acid [periplasm]. N-Acetyl-5-Aminosalicylic Acid diffusion extracellular to periplasm, no gene assigned.
- Acetoacetate [extracellular space] <=> Acetoacetate [periplasm]. acetoacetate diffusion extracellular to periplasm, no gene assigned.
- Acetoacetate [periplasm] + H+ [periplasm] <=> Acetoacetate [cytosol] + H+ [cytosol]. Acetoacetate Transport via Proton Symport, periplasmatic, no gene assigned.
- Acetaldehyde [extracellular space] <=> Acetaldehyde [periplasm]. acetaldehyde diffusion extracellular to periplasm, no gene assigned.
- Acetaldehyde [periplasm] <=> Acetaldehyde [cytosol]. Acetaldehyde Reversible Transport, periplasmatic, no gene assigned.
- N-acetyl-D-glucosamine [extracellular space] <=> N-acetyl-D-glucosamine [periplasm]. N-acetyl-D-glucosamine diffusion extracellular to periplasm, no gene assigned.
- N-acetyl-D-glucosamine [periplasm] + Phosphoenolpyruvate [cytosol] => N-acetyl-D-glucosamine 6-phosphate(2-) [cytosol] + Pyruvate [cytosol]. N-Acetyl-D-glucosamine transport via PEP:Pyr PTS, periplasmatic, no gene assigned.
- N-Acetylisoniazid [cytosol] <=> N-Acetylisoniazid [periplasm]. N-Acetylisoniazid permease, periplasmatic, no gene assigned.
- N-Acetylisoniazid [extracellular space] <=> N-Acetylisoniazid [periplasm]. N-Acetylisoniazid diffusion extracellular to periplasm, no gene assigned.
- Acetaminophen glucuronide [extracellular space] <=> Acetaminophen glucuronide [periplasm]. Acetaminophen glucuronide diffusion extracellular to periplasm, no gene assigned.
- Acetaminophen glucuronide [periplasm] + H+ [periplasm] => Acetaminophen glucuronide [cytosol] + H+ [cytosol]. Glucuronate transport in via proton symport Acetaminophen glucuronide, periplasmatic, no gene assigned.
- Acetaminophen Glucuronide [extracellular space] <=> Acetaminophen Glucuronide [periplasm]. Acetaminophen Glucuronide diffusion extracellular to periplasm, no gene assigned.
- Acetaminophen Glucuronide [periplasm] + H+ [periplasm] => Acetaminophen Glucuronide [cytosol] + H+ [cytosol]. Glucuronate transport in via proton symport Acetaminophen Glucuronide, periplasmatic, no gene assigned.
- acetaminophen/ paracetamol [cytosol] => acetaminophen/ paracetamol [periplasm]. beta-glucuronidase reaction product export Acetaminophen, periplasmatic, no gene assigned.
- acetaminophen/ paracetamol [extracellular space] <=> acetaminophen/ paracetamol [periplasm]. acetaminophen/ paracetamol diffusion extracellular to periplasm, no gene assigned.
- Acetyl 4-Aminobenzoylglycine Glucuronide [extracellular space] <=> Acetyl 4-Aminobenzoylglycine Glucuronide [periplasm]. Acetyl 4-Aminobenzoylglycine Glucuronide diffusion extracellular to periplasm, no gene assigned.
- Acetyl 4-Aminobenzoylglycine Glucuronide [periplasm] + H+ [periplasm] => Acetyl 4-Aminobenzoylglycine Glucuronide [cytosol] + H+ [cytosol]. Glucuronate transport in via proton symport Acetyl 4-Aminobenzoylglycine Glucuronide, periplasmatic, no gene assigned.
- Acetyl 4-Aminobenzoylglycine [cytosol] => Acetyl 4-Aminobenzoylglycine [periplasm]. beta-glucuronidase reaction product export Acetyl 4-Aminobenzoylglycine, periplasmatic, no gene assigned.
- Acetyl 4-Aminobenzoylglycine [extracellular space] <=> Acetyl 4-Aminobenzoylglycine [periplasm]. Acetyl 4-Aminobenzoylglycine diffusion extracellular to periplasm, no gene assigned.
- Acetate [extracellular space] <=> Acetate [periplasm]. acetate diffusion extracellular to periplasm, no gene assigned.
- Acetate [periplasm] <=> Acetate [cytosol]. acetate transporter, periplasmatic, no gene assigned.
- Adenosine [extracellular space] <=> Adenosine [periplasm]. Adenosine diffusion extracellular to periplasm, no gene assigned.
- Adenosine [periplasm] + H+ [periplasm] <=> Adenosine [cytosol] + H+ [cytosol]. Adenosine Transport Cnt3, periplasmatic, no gene assigned.
- Adenosylcobalamin [extracellular space] <=> Adenosylcobalamin [periplasm]. Adenosylcobalamin diffusion extracellular to periplasm, no gene assigned.
- Adenosylcobalamin [periplasm] + ATP [cytosol] + H2O [cytosol] => Adenosylcobalamin [cytosol] + ADP [cytosol] + H+ [cytosol] + phosphate [cytosol]. Adenosylcobalamin transport via ABC system, periplasmatic, no gene assigned.
- Adenosylcobalamin [cytosol] => Adenosylcobalamin [periplasm]. Release of B12 by SIMPle Diffusion, periplasmatic, no gene assigned.
- 2-Oxoglutarate [extracellular space] <=> 2-Oxoglutarate [periplasm]. 2-Oxoglutarate diffusion extracellular to periplasm, no gene assigned.